Escherichia coli str. K-12 substr. MG1655 merged with RP_model_1_1 (brsynth/rptools): Purine and Pyrimidine Biosynthesis
Organism: Escherichia coli K-12
6 reactions and 5 genes.
The model file names no subsystems; reactions are grouped by the subsystem or pathway that their identifiers have in BiGG, VMH, KEGG or MetaCyc, so a group may be only a fragment of its pathway.

reaction | equation | compartment | EC | gene rule | PMID
R52A90450 | (6S)-10-formyltetrahydrofolate + 5-amino-1-(5-phospho-D-ribosyl)imidazole-4-carboxamide <-> 5-formamido-1-(5-phospho-D-ribosyl)imidazole-4-carboxamide(2-) + (6S)-5,6,7,8-tetrahydrofolate | cytoplasm | 2.1.2.3 | PUR9_ECOLI | -
R9C28EB77 | (S)-dihydroorotate + menaquinone-8 -> menaquinol-8 + orotate | cytoplasm | - | PYRD_ECOLI | -
R9EF82C92 | ubiquinone-8 + (S)-dihydroorotate -> ubiquinol-8 + orotate | cytoplasm | - | PYRD_ECOLI | -
RE5EFBA1E | H2O + ATP + L-glutamine + N(2)-formyl-N(1)-(5-phospho-D-ribosyl)glycinamide(2-) -> H(+) + 2-formamido-N(1)-(5-O-phosphonato-D-ribosyl)acetamidine + ADP + L-glutamate + phosphate | cytoplasm | 6.3.5.3 | PUR4_ECOLI | -
R993E833C | ATP + 2-formamido-N(1)-(5-O-phosphonato-D-ribosyl)acetamidine -> H(+) + 5-amino-1-(5-phospho-D-ribosyl)imidazole + ADP + phosphate | cytoplasm | 6.3.3.1 | PUR5_ECOLI | -
R7F53CFD2 | 5-amino-1-(5-phospho-D-ribosyl)imidazole + ATP + hydrogencarbonate -> 2 H(+) + 5-carboxylatoamino-1-(5-O-phosphonato-D-ribosyl)imidazole(3-) + ADP + phosphate | cytoplasm | 6.3.4.18 | PURK_ECOLI | -